Cardiolipin Biosynthesis CL(18:1(8Z)/16:1(8Z)/18:2(9Z,12Z)/18:2(9Z,12Z)) (SMP0291249)

Organism: Mus musculus
Category: Metabolite Pathway / Metabolic
Propagated by homology from SMP0213807

Summary
Cardiolipin (CL) is an important component of the inner mitochondrial membrane where it constitutes about 20% of the total lipid composition. It is essential for the optimal function of numerous enzymes that are involved in mitochondrial energy metabolism (Wikipedia). Cardiolipin biosynthesis occurs mainly in the mitochondria, but there also exists an alternative synthesis route for CDP-diacylglycerol that takes place in the endoplasmic reticulum. This second route may supplement this pathway. All membrane-localized enzymes are coloured dark green in the image. First, dihydroxyacetone phosphate (or glycerone phosphate) from glycolysis is used by the cytosolic enzyme glycerol-3-phosphate dehydrogenase [NAD(+)] to synthesize sn-glycerol 3-phosphate. Second, the mitochondrial outer membrane enzyme glycerol-3-phosphate acyltransferase esterifies an acyl-group to the sn-1 position of sn-glycerol 3-phosphate to form 1-acyl-sn-glycerol 3-phosphate (lysophosphatidic acid or LPA). Third, the enzyme 1-acyl-sn-glycerol-3-phosphate acyltransferase converts LPA into phosphatidic acid (PA or 1,2-diacyl-sn-glycerol 3-phosphate) by esterifying an acyl-group to the sn-2 position of the glycerol backbone. PA is then transferred to the inner mitochondrial membrane to continue cardiolipin synthesis. Fourth, magnesium-dependent phosphatidate cytidylyltransferase catalyzes the conversion of PA into CDP-diacylglycerol. Fifth, CDP-diacylglycerol--glycerol-3-phosphate 3-phosphatidyltransferase synthesizes phosphatidylglycerophosphate (PGP). Sixth, phosphatidylglycerophosphatase and protein-tyrosine phosphatase dephosphorylates PGP to form phosphatidylglycerol (PG). Last, cardiolipin synthase catalyzes the synthesis of cardiolipin by transferring a phosphatidyl group from a second CDP-diacylglycerol to PG. It requires a divalent metal cation cofactor.

Proteins
Glycerol-3-phosphate dehydrogenase [NAD(+)], cytoplasmic (Gpd1, P13707); Glycerol-3-phosphate dehydrogenase [NAD(+)], cytoplasmic (Gpd1, Q5DTS5); Glycerol-3-phosphate acyltransferase

Genes in the diagram
Gpam

Metabolites
Coenzyme A; Dihydroxyacetone phosphate; Glycerol 3-phosphate; Hydrogen Ion; NAD; NADH

Reactions among these elements
1. Dihydroxyacetone phosphate + NADH => Glycerol 3-phosphate + NAD; catalysed by Glycerol-3-phosphate dehydrogenase [NAD(+)], cytoplasmic (Gpd1)

References
PMID 3027100, PMID 3755721, PMID 3015943, PMID 1721057, PMID 16682971, PMID 16141072